Selenocompound metabolism - Micavibrio aeruginosavorus EPB
KEGG pathway man00450
Organism: Micavibrio aeruginosavorus EPB (Prokaryotes > Bacteria > Bdellovibrionota > Micavibrio)
Derived from the reference map by orthology, which does not show that the pathway is active here.
Only part of this genome's gene assignments is listed here.
Class: Metabolism > Metabolism of other amino acids

## Reactions
  L-Selenocysteine => L-Alanine + Hydrogen selenide. L-Selenocysteine + Reduced acceptor <=> Hydrogen selenide + L-Alanine + Acceptor (R03599, EC 4.4.1.16). Catalysed by cysteine desulfurase / selenocysteine lyase: A11S_1049.
  Selenate => Adenylyl selenate. ATP + Selenate <=> Diphosphate + Adenylyl selenate (R04929, EC 2.7.7.4). Catalysed by bifunctional enzyme CysN/CysC: A11S_1977; sulfate adenylyltransferase subunit 2: A11S_1978.
  L-Selenomethionine => Selenomethionyl-tRNA(Met). ATP + L-Selenomethionine + tRNA(Met) <=> AMP + Diphosphate + Selenomethionyl-tRNA(Met) (R04773, EC 6.1.1.10). Catalysed by methionyl-tRNA synthetase: A11S_1203.
